Fatty Acid Metabolism in an organism or community that the file does not name
Subsystem of Co-Culture Model (esig626/Metabolic_Networks), a genome-scale metabolic model of an organism or community that the file does not name. It holds 8 reactions.
The model file names no subsystems; reactions are grouped by the subsystem or pathway that their identifiers have in BiGG, VMH, KEGG or MetaCyc, so a group may be only a fragment of its pathway.

1. Acyl CoA oxidase  hexadecanoyl CoA   peroxisomal (ACOAO7p)
   O2 + Palmitoyl-CoA (n-C16:0CoA) <=> Hydrogen peroxide + Trans-Hexadec-2-enoyl-CoA  (peroxisome)

2. Carnitine O aceyltransferase  mitochondrial (CSNATm), EC 2.3.1.7
   O Acetylcarnitine C9H17NO4 + Coenzyme A <=> Acetyl-CoA + L-Carnitine  (mitochondrion)

3. Malonyl-CoA Decarboxylase, mitochondrial (MCDm), EC 4.1.1.9
   H+ + Malonyl CoA C24H33N7O19P3S <=> Acetyl-CoA + CO2  (mitochondrion)

4. Carnitine O acetyltransferase  reverse direction  peroxisomal (CSNATp), EC 2.3.1.7
   Acetyl-CoA + L-Carnitine <=> O Acetylcarnitine C9H17NO4 + Coenzyme A  (peroxisome)

5. Malonyl-CoA Decarboxylase cytoplasmic (MCD), EC 4.1.1.9
   H+ + Malonyl CoA C24H33N7O19P3S <=> Acetyl-CoA + CO2  (cytoplasm)

6. Peroxisomal acyl CoA thioesterase (PTE2x), EC 3.1.2.2, 3.1.2.22
   H2O + Palmitoyl-CoA (n-C16:0CoA) <=> Coenzyme A + H+ + Hexadecanoate (n-C16:0)  (peroxisome)

7. Peroxisomal acyl-CoA thioesterase (PTE3x)
   H2O + Pristanoyl-CoA; 2,6,10,14-tetramethylpentadecanoyl-CoA <=> Coenzyme A + H+ + Pristanic acid  (peroxisome)

8. Peroxisomal acyl-CoA thioesterase (PTE4x)
   H2O + Phytanoyl-CoA(4-) <=> Coenzyme A + H+ + Phytanic acid  (peroxisome)